GLY transport in Acinetobacter baumannii strain 470.1865
Subsystem of iCN718 strain model 470.1865, a genome-scale metabolic model of Acinetobacter baumannii strain 470.1865. It holds 3 reactions.

1. Glycine transport via ABC system (GLYabc)
   ATP C10H12N5O13P3 [cytosol] + Glycine [extracellular space] + H2O [cytosol] -> ADP C10H12N5O10P2 [cytosol] + Glycine [cytosol] + H+ [cytosol] + Phosphate [cytosol]

2. Glycine reversible transport via proton symport (GLYt2r)
   Glycine [extracellular space] + H+ [extracellular space] -> Glycine [cytosol] + H+ [cytosol]

3. Glycine transport via sodium symport (GLYt4)
   Glycine [extracellular space] + Sodium [extracellular space] -> Glycine [cytosol] + Sodium [cytosol]